Ascorbate and aldarate metabolism in Segniliparus rugosus ATCC BAA-974
Subsystem of 679197.3 (emmamglass/ProbioticsAndWomensHealth), a genome-scale metabolic model of Segniliparus rugosus ATCC BAA-974. It holds 4 reactions and 7 genes.
The model file names no subsystems; reactions are grouped by the subsystem or pathway that their identifiers have in BiGG, VMH, KEGG or MetaCyc, so a group may be only a fragment of its pathway.
The model names genes by KEGG entries, such as spha:D3Y57_02350. These are probably homologs, not this organism's own genes.

1. L-Gulono-1,4-lactone lactonohydrolase, EC 3.1.1.17, 3.1.1.25
   L-Gulonolactone + H2O <=> Gulonate + H+  (cytosol)
   Genes: spha:D3Y57_02350

2. L-Galactose:Nad+ 1-Oxidoreductase, EC 1.1.1.122, 1.1.1.316
   L-Galactose + NAD <=> L-Galactono-1,4-lactone + NADH + H+  (cytosol)
   Genes: fbt:D770_02275

3. L-ascorbate 6-phosphate lactonase, EC 3.1.1.-
   L-Ascorbate 6-phosphate + H2O <=> 3-keto-L-gulonate-6-phosphate  (cytosol)
   Genes: plut:EI981_01725 or halr:EFA46_009850

4. D-Glucuronolactone:NAD+ oxidoreductase, EC 1.2.1.3
   Glucurone + 2 H2O + NAD <=> D-Glucarate + NADH + 3 H+  (cytosol)
   Genes: srt:Srot_1937 or srt:Srot_1892 or sma:SAVERM_2579

Genes: spha:D3Y57_02350, fbt:D770_02275, plut:EI981_01725, halr:EFA46_009850, srt:Srot_1937, srt:Srot_1892, sma:SAVERM_2579